459 (emmaatlls/git_repository_emma): genome-scale metabolic model of an organism or community that the file does not name
File 459.xml in the GitHub repository emmaatlls/git_repository_emma.

The model has 3046 reactions, 1976 metabolites and 1713 genes. Metabolites by compartment: cytosol 1282, periplasm 347, extracellular space 347.
The model file names no subsystems; reactions are grouped by the subsystem or pathway that their identifiers have in BiGG, VMH, KEGG or MetaCyc, so a group may be only a fragment of its pathway.

Subsystems (reactions, genes):
- Reactions with no subsystem: 372, 28
- Transport, Inner Membrane: 264, 258
- Alternate Carbon Metabolism: 162, 187
- Transport: 146, 207
- Fatty Acid Metabolism: 133, 9
- Cofactor and Prosthetic Group Biosynthesis: 124, 125
- Transport, Outer Membrane Porin: 117, 7
- Nucleotide Salvage Pathway: 114, 114
- Transport, Outer Membrane: 113, 14
- Glycerophospholipid metabolism: 108, 25
- Inorganic Ion Transport and Metabolism: 66, 90
- PHAs Metabolism: 60, 2
- Membrane Lipid Metabolism: 56, 24
- Cell Envelope Biosynthesis: 48, 44
- Arginine and proline metabolism: 47, 70
- Oxidative Phosphorylation: 40, 63
- Transport, extracellular: 34, 31
- Transport, ABC system: 33, 50
- Cholesterol degradation: 30, 6
- Murein Recycling: 30, 32
- Glycolysis / Gluconeogenesis: 29, 38
- Methionine Metabolism: 27, 33
- Valine, leucine, and isoleucine metabolism: 26, 35
- Purine and Pyrimidine Biosynthesis: 25, 33
- Alternate Carbon and Nitrogen source, Amines and Polyamines Metabolism: 24, 24
- Pyruvate metabolism: 20, 30
- Tyrosine, Tryptophan, and Phenylalanine Metabolism: 20, 36
- Alternate Carbon and Nitrogen source, Dipeptide Metabolism: 19, 3
- Histidine metabolism: 18, 21
- Amino Acid Metabolism: 18, 9
- Cysteine Metabolism: 17, 33
- Transport, solvent extrusion: 17, 10
- Aromatic Compounds Degradation, B Ketoadipate pathway: 16, 13
- Butanoate metabolism: 16, 22
- Amino acids and related molecules: 16, 13
- Nitrogen metabolism: 16, 16
- Threonine and Lysine Metabolism: 16, 30
- Folate Metabolism: 15, 27
- Murein Biosynthesis: 15, 18
- Citric Acid Cycle: 14, 16
- Glycine and Serine Metabolism: 14, 27
- Pentose phosphate pathway: 14, 15
- Lysine metabolism: 13, 15
- Exchange and demand reactions: 13, 0
- Carbohydrates and related molecules: 13, 8
- ATP-driven transport: 12, 17
- Membrane Metabolism: 12, 4
- Starch and sucrose metabolism: 12, 6
- 4 hydroxyphenylacetate catabolism: 11, 7
- Xenobiotic tolerance: 11, 5
- Lipopolysaccharide Biosynthesis / Recycling: 11, 9
- Alternate Carbon and Nitrogen source, D Amino acids Metabolism: 10, 3
- Lipids: 10, 11
- Iron uptake and metabolism: 10, 9
- Cofactor and Prosthetic Group Metabolism: 9, 10
- Aromatic Compound degradation: 9, 5
- Valine, leucine and isoleucine degradation: 9, 18
- Lipid Metabolism: 8, 5
- Fatty Acid Degradation: 8, 8
- Alanine and Aspartate Metabolism: 8, 19
- Alternate Carbon, Levulinate Metabolism: 7, 1
- Carbohydrate Metabolism: 7, 6
- Purine metabolism: 7, 5
- Glyoxylate and dicarboxylate metabolism: 7, 12
- Phosphate and sulfur: 7, 1
- Mannan Metabolism: 7, 1
- Anaplerotic Reactions: 7, 8
- Tyrosine metabolism: 6, 6
- Nucleotides and nucleic acids: 6, 5
- Aromatic Compounds Degradation, Nicotinic acid pathway: 6, 5
- Other Amino Acid Metabolism: 6, 7
- Propanoate metabolism: 6, 4
- Sulfur metabolism: 6, 7
- Phenylalanine, tyrosine and tryptophan biosynthesis: 6, 3
- Heavy Metal Tolerance: 6, 4
- Glutamate metabolism: 6, 10
- Metabolite Repair: 6, 1
- Central Metabolism: 5, 8
- Glyoxylate Metabolism: 5, 5
- Alternate Carbon, Ascorbate and Aldarate Metabolism: 5, 4
- Nucleotide Metabolism: 5, 5
- Nucleotides: 5, 5
- Tryptophan metabolism: 5, 13
- Alginate biosynthesis: 5, 0
- Methylglyoxal Metabolism: 5, 20
- Glycine, serine and threonine metabolism: 5, 8
- Pyrimidine catabolism: 5, 5
- Fatty acid activation: 5, 2
- Alternate Carbon and Nitrogen source, Nucleotide Metabolism: 4, 3
- Alternate Carbon and Nitrogen source, Ectoine Metabolism: 4, 4
- Vitamins and Cofactor Biosynthesis: 4, 5
- Selenoamino acid metabolism: 4, 4
- Transport of unknown mechanism: 4, 0
- TCA cycle: 4, 6
- Redox Metabolism: 4, 6
- Membrane bioenergetics: 4, 2
- Phenylalanine metabolism: 4, 6
- Alternate Carbon and Nitrogen source, Hydroxy proline metabolism: 3, 2
- Glycolysis: 3, 4
- Amino acid metabolism: Valine, Leucine and Isoleucine biosynthesis: 3, 3
- Riboflavin metabolism: 3, 2
- Lysine biosynthesis: 3, 3
- Phosphonate and phosphinate metabolism: 3, 2
- Stickland Reaction: 3, 3
- Glycerolipid metabolism: 3, 12
- Lysine degradation: 3, 2
- Cell Envelope Biosynthesis, Cellulose Metabolism: 3, 2
- Pyrimidine metabolism: 3, 3
- Cysteine and methionine metabolism: 3, 2
- NAD Metabolism: 3, 5
- Fructose and mannose metabolism: 3, 7
- Secondary transporters: 3, 2
- Terpenoid backbone biosynthesis: 3, 2
- Fatty acid synthesis: 3, 4
- Inositol phosphate metabolism: 3, 2
- Pantothenate and CoA biosynthesis: 2, 1
- Alanine, aspartate and glutamate metabolism: 2, 2
- Benzoate degradation: 2, 2
- Aromatic Acid Breakdown: 2, 2
- Energy Production and Conversion: 2, 1
- Vitamins & Cofactor Biosynthesis: 2, 1
- aminophosphonate metabolism: 2, 1
- Purine metabolism (De novo): 2, 3
- beta-Alanine metabolism: 2, 4
- Nicotinate and nicotinamide metabolism: 2, 2
- ROS Detoxification: 2, 4
- Oxidoreduction of electron transfer metabolites: 2, 2
- Energy Metabolism: 2, 3
- Fatty acid biosynthesis: 2, 0
- Folate biosynthesis: 2, 2
- One carbon pool by folate: 2, 1
- Photorespiration/Glyoxylate Degredation: 2, 2
- Calvin cycle/Pentose phosphate pathway: 2, 2
- Glutathione metabolism: 2, 5
- Polyprenyl Metabolism: 2, 2
- Aromatic Compounds Degradation, Toluene Pathway: 2, 0
- Channel-type facilitator: 2, 7
- Biomass and maintenance functions: 2, 2
- Vitamin B6 metabolism: 2, 2
- Thiamine metabolism: 2, 2
- Aminosugar metabolism: 2, 3
- Ubiquinone and other terpenoid-quinone biosynthesis: 1, 0
- Urea cycle and metabolism of amino groups: 1, 4
- Cofactor and Prosthetic Group Biosynthesis, Thiamine Metabolism: 1, 0
- PHB byosynthesis: 1, 0
- Alternate Carbon, Butanediol Metabolism: 1, 4
- Pyruvate Met: 1, 1
- Coenzymes and prosthetic groups: 1, 2
- IMP Biosynthesis: 1, 0
- 1 2 Propanediol Catabolism: 1, 1
- Ubiquinone Biosynthesis: 1, 1
- Cofactor and Prosthetic Group Biosynthesis, Pantothenate and CoA Biosynthesis: 1, 1
- Urea cycle/amino group metabolism: 1, 1
- arsenate detoxification II: 1, 1
- Cellulose Metabolism: 1, 1
- Other function: 1, 1
- Carbon metabolism: 1, 3
- Pyrimidine metabolism (De novo): 1, 1
- Inositol Metabolism: 1, 2
- Methane metabolism: 1, 11
- Galactose metabolism: 1, 2
- Vitamin B12 and protoheme metabolism: 1, 0
- Hydrogen production: 1, 1
- Phenylacetyl-CoA pathway: 1, 1
- Inorganic polyphosphates metabolism: 1, 1
- Fatty acid elongation: 1, 4
- Cofactor and Prosthetic Group Biosynthesis, Terpenoid backbone biosynthesis: 1, 0
- Respiratory chain: 1, 2
- Other: 1, 0
- D-Arginine and D-ornithine metabolism: 1, 1
- ORN transport: 1, 1
- Porphyrin and chlorophyll metabolism: 1, 1
- Gluconeogenesis: 1, 1
- Glyoxylate Biosynthesis: 1, 0
- Aromatic Compounds Degradation, Homogentisate pathway: 1, 1
- Translation: 1, 1
- Pyridoxine Metabolism: 1, 1
- Raffinose Metabolism: 1, 1
- Pentose and glucuronate interconversions: 1, 1
- PEP-dependent transporter: 1, 2
- Cell Wall/Membrane/Envelope Metabolism: 1, 1
- Amino sugar and nucleotide sugar metabolism: 1, 1
- UREA CYCLE: 1, 7

Biomass reaction Biomass reaction: 0.000223 10-Formyltetrahydrofolate [cytosol] + 0.513689 L-Alanine [cytosol] + 0.000223 S-Adenosyl-L-methionine [cytosol] + 0.295792 L-Arginine [cytosol] + 0.241055 L-Asparagine [cytosol] + 0.241055 L-Aspartate [cytosol] + 54.1248 ATP [cytosol] + 0.005205 Calcium [cytosol] + 0.005205 Chloride [cytosol] + 0.000576 Coenzyme A [cytosol] + 0.0001 Co2+ [cytosol] + 0.133508 CTP [cytosol] + 0.000709 Copper [cytosol] + 0.09158 L-Cysteine [cytosol] + 0.026166 DATP [cytosol] + 0.027017 DCTP [cytosol] + 0.027017 DGTP [cytosol] + 0.026166 DTTP [cytosol] + 0.000223 Flavin adenine dinucleotide oxidized [cytosol] + 0.006715 Fe2+ [cytosol] + 0.007808 Iron (Fe3+) [cytosol] + 0.26316 L-Glutamine [cytosol] + 0.26316 L-Glutamate [cytosol] + 0.612638 Glycine [cytosol] + 0.215096 GTP [cytosol] + 48.6015 H2O [cytosol] + 0.094738 L-Histidine [cytosol] + 0.290529 L-Isoleucine [cytosol] + 0.195193 Potassium [cytosol] + 0.019456 KDO(2)-lipid IV(A) [periplasm] + 0.450531 L-Leucine [cytosol] + 0.343161 L-Lysine [cytosol] + 0.153686 L-Methionine [cytosol] + 0.008675 Magnesium [cytosol] + 0.000223 5,10-Methylenetetrahydrofolate [cytosol] + 0.000691 Manganese [cytosol] + 0.0001 Menaquinol 8 [cytosol] + 0.013894 Two disacharide linked murein units, pentapeptide crosslinked tetrapeptide (A2pm->D-ala) (middle of chain) [periplasm] + 0.001831 Nicotinamide adenine dinucleotide [cytosol] + 0.000447 Nicotinamide adenine dinucleotide phosphate [cytosol] + 0.017868 Phosphatidylethanolamine (dihexadecanoyl, n-C16:0) [cytosol] + 0.045946 Phosphatidylethanolamine (dihexadecanoyl, n-C16:0) [periplasm] + 0.054154 Phosphatidylethanolamine (dihexadec-9enoyl, n-C16:1) [cytosol] + 0.02106 Phosphatidylethanolamine (dihexadec-9enoyl, n-C16:1) [periplasm] + 0.185265 L-Phenylalanine [cytosol] + 0.000223 Protoheme [cytosol] + 0.221055 L-Proline [cytosol] + 0.000223 Pyridoxal 5'-phosphate [cytosol] + 0.000223 Riboflavin C17H20N4O6 [cytosol] + 0.215792 L-Serine [cytosol] + 0.000223 Siroheme [cytosol] + 0.004338 Sulfate [cytosol] + 0.000223 5,6,7,8-Tetrahydrofolate [cytosol] + 0.000223 Thiamine diphosphate [cytosol] + 0.253687 L-Threonine [cytosol] + 0.056843 L-Tryptophan [cytosol] + 0.137896 L-Tyrosine [cytosol] + 0.144104 UTP [cytosol] + 0.423162 L-Valine [cytosol] + 0.000341 Zinc [cytosol] => 53.95 ADP [cytosol] + 53.95 H+ [cytosol] + 53.9457 Phosphate [cytosol] + 0.773903 Diphosphate [cytosol]